A KEGG organism pathway
Organism: Alloalcanivorax dieselolei (Prokaryotes > Bacteria > other Gammaproteobacteria > Alloalcanivorax) (part 1 of 3)
Genes are placed on KEGG's reference pathway by orthology. The organism may not use every step.

[Reaction sequence 1]
1) Pyruvate <=> (S)-2-Acetolactate. (S)-2-Acetolactate + CO2 <=> 2 Pyruvate (R00226, EC 2.2.1.6). Catalysed by acetolactate synthase I/II/III large subunit: B5T_02853, ilvB-2 (B5T_03280), ilvB-1 (B5T_03700); acetolactate synthase I/III small subunit: ilvH (B5T_03699).
2) (S)-2-Acetolactate <=> 3-Hydroxy-3-methyl-2-oxobutanoic acid (R05071, EC 1.1.1.86). Catalysed by ketol-acid reductoisomerase: ilvC (B5T_03694).
3) 3-Hydroxy-3-methyl-2-oxobutanoic acid <=> (R)-2,3-Dihydroxy-3-methylbutanoate. (R)-2,3-Dihydroxy-3-methylbutanoate + NADP+ <=> 3-Hydroxy-3-methyl-2-oxobutanoic acid + NADPH + H+ (R04440, EC 1.1.1.86). Catalysed by ketol-acid reductoisomerase: ilvC.
  Alternative to steps 2-3: (S)-2-Acetolactate => (R)-2,3-Dihydroxy-3-methylbutanoate. (R)-2,3-Dihydroxy-3-methylbutanoate + NADP+ <=> (S)-2-Acetolactate + NADPH + H+ (R04439, EC 1.1.1.86). Catalysed by ketol-acid reductoisomerase: ilvC.
4) (R)-2,3-Dihydroxy-3-methylbutanoate <=> 3-Methyl-2-oxobutanoic acid. (R)-2,3-Dihydroxy-3-methylbutanoate <=> 3-Methyl-2-oxobutanoic acid + H2O (R04441, EC 4.2.1.9). Catalysed by dihydroxy-acid dehydratase: B5T_00508, ilvD2 (B5T_03995).
5) 3-Methyl-2-oxobutanoic acid <=> L-Valine. L-Valine + 2-Oxoglutarate <=> 3-Methyl-2-oxobutanoic acid + L-Glutamate (R01214, EC 2.6.1.42). Catalysed by branched-chain amino acid aminotransferase: ilvE (B5T_00643).
6) New starting compound: 2-Oxobutanoate <=> (S)-2-Aceto-2-hydroxybutanoate. Pyruvate + 2-Oxobutanoate <=> (S)-2-Aceto-2-hydroxybutanoate + CO2 (R08648, EC 2.2.1.6). Catalysed by acetolactate synthase I/II/III large subunit: B5T_02853, ilvB-2, ilvB-1; acetolactate synthase I/III small subunit: ilvH.
7) (S)-2-Aceto-2-hydroxybutanoate <=> (R)-3-Hydroxy-3-methyl-2-oxopentanoate (R05069, EC 1.1.1.86). Catalysed by ketol-acid reductoisomerase: ilvC.
8) (R)-3-Hydroxy-3-methyl-2-oxopentanoate <=> (R)-2,3-Dihydroxy-3-methylpentanoate. (R)-2,3-Dihydroxy-3-methylpentanoate + NADP+ <=> (R)-3-Hydroxy-3-methyl-2-oxopentanoate + NADPH + H+ (R05068, EC 1.1.1.86). Catalysed by ketol-acid reductoisomerase: ilvC.
9) (R)-2,3-Dihydroxy-3-methylpentanoate <=> (S)-3-Methyl-2-oxopentanoic acid. (R)-2,3-Dihydroxy-3-methylpentanoate <=> (S)-3-Methyl-2-oxopentanoic acid + H2O (R05070, EC 4.2.1.9). Catalysed by dihydroxy-acid dehydratase: B5T_00508, ilvD2.
10) (S)-3-Methyl-2-oxopentanoic acid <=> L-Isoleucine. L-Isoleucine + 2-Oxoglutarate <=> (S)-3-Methyl-2-oxopentanoic acid + L-Glutamate (R02199, EC 2.6.1.42). Catalysed by branched-chain amino acid aminotransferase: ilvE.

[Reaction sequence 2]
1) 5-Phospho-alpha-D-ribose 1-diphosphate <=> 1-(5-Phospho-D-ribosyl)-ATP. 1-(5-Phospho-D-ribosyl)-ATP + Diphosphate <=> ATP + 5-Phospho-alpha-D-ribose 1-diphosphate (R01071, EC 2.4.2.17). Catalysed by ATP phosphoribosyltransferase: hisG (B5T_03567); ATP phosphoribosyltransferase regulatory subunit: B5T_00779.
2) 1-(5-Phospho-D-ribosyl)-ATP <=> Phosphoribosyl-AMP. 1-(5-Phospho-D-ribosyl)-ATP + H2O <=> Phosphoribosyl-AMP + Diphosphate (R04035, EC 3.6.1.31). Catalysed by phosphoribosyl-ATP pyrophosphohydrolase: hisE (B5T_00633).
3) Phosphoribosyl-AMP <=> 5-(5-Phospho-D-ribosylaminoformimino)-1-(5-phosphoribosyl)-imidazole-4-carboxamide. Phosphoribosyl-AMP + H2O <=> 5-(5-Phospho-D-ribosylaminoformimino)-1-(5-phosphoribosyl)-imidazole-4-carboxamide (R04037, EC 3.5.4.19). Catalysed by phosphoribosyl-AMP cyclohydrolase: hisI (B5T_00897).
4) 5-(5-Phospho-D-ribosylaminoformimino)-1-(5-phosphoribosyl)-imidazole-4-carboxamide <=> N-(5'-Phospho-D-1'-ribulosylformimino)-5-amino-1-(5''-phospho-D-ribosyl)-4-imidazolecarboxamide (R04640, EC 5.3.1.16). Catalysed by phosphoribosylformimino-5-aminoimidazole carboxamide ribotide isomerase: hisA (B5T_00592).
5) N-(5'-Phospho-D-1'-ribulosylformimino)-5-amino-1-(5''-phospho-D-ribosyl)-4-imidazolecarboxamide <=> D-erythro-1-(Imidazol-4-yl)glycerol 3-phosphate. N-(5'-Phospho-D-1'-ribulosylformimino)-5-amino-1-(5''-phospho-D-ribosyl)-4-imidazolecarboxamide + L-Glutamine <=> D-erythro-1-(Imidazol-4-yl)glycerol 3-phosphate + 1-(5'-Phosphoribosyl)-5-amino-4-imidazolecarboxamide + L-Glutamate (R04558, EC 4.3.2.10). Catalysed by imidazole glycerol-phosphate synthase subunit HisF: hisF (B5T_00593); imidazole glycerol-phosphate synthase subunit HisH: hisH (B5T_00591).
6) D-erythro-1-(Imidazol-4-yl)glycerol 3-phosphate <=> 3-(Imidazol-4-yl)-2-oxopropyl phosphate. D-erythro-1-(Imidazol-4-yl)glycerol 3-phosphate <=> 3-(Imidazol-4-yl)-2-oxopropyl phosphate + H2O (R03457, EC 4.2.1.19). Catalysed by imidazoleglycerol-phosphate dehydratase: hisB (B5T_00590).
7) 3-(Imidazol-4-yl)-2-oxopropyl phosphate <=> L-Histidinol phosphate. L-Histidinol phosphate + 2-Oxoglutarate <=> 3-(Imidazol-4-yl)-2-oxopropyl phosphate + L-Glutamate (R03243, EC 2.6.1.9). Catalysed by histidinol-phosphate aminotransferase: hisC-2 (B5T_02977), hisC-1 (B5T_03565).
8) L-Histidinol phosphate <=> L-Histidinol. L-Histidinol phosphate + H2O <=> L-Histidinol + Orthophosphate (R03013, EC 3.1.3.15). Catalysed by histidinol-phosphatase: B5T_00462.
9) L-Histidinol <=> L-Histidinal. L-Histidinol + NAD+ <=> L-Histidinal + NADH + H+ (R03012, EC 1.1.1.23). Catalysed by histidinol dehydrogenase: B5T_03566.
10) L-Histidinal <=> L-Histidine. L-Histidinal + H2O + NAD+ <=> L-Histidine + NADH + H+ (R01163, EC 1.1.1.23). Catalysed by histidinol dehydrogenase: B5T_03566.

[Reaction sequence 3]
1) L-Glutamate <=> L-Glutamyl-tRNA(Glu). tRNA(Glu) + L-Glutamate + ATP <=> L-Glutamyl-tRNA(Glu) + Diphosphate + AMP (R05578, EC 6.1.1.17). Catalysed by glutamyl-tRNA synthetase: gltX (B5T_02454).
2) L-Glutamyl-tRNA(Glu) <=> (S)-4-Amino-5-oxopentanoate. L-Glutamyl-tRNA(Glu) + NADPH + H+ <=> (S)-4-Amino-5-oxopentanoate + tRNA(Glu) + NADP+ (R04109, EC 1.2.1.70). Catalysed by glutamyl-tRNA reductase: hemA (B5T_03626).
3) (S)-4-Amino-5-oxopentanoate <=> 5-Aminolevulinate. 5-Aminolevulinate <=> (S)-4-Amino-5-oxopentanoate (R02272, EC 5.4.3.8). Catalysed by glutamate-1-semialdehyde 2,1-aminomutase: hemL (B5T_03828).
4) 5-Aminolevulinate <=> Porphobilinogen. 2 5-Aminolevulinate <=> Porphobilinogen + 2 H2O (R00036, EC 4.2.1.24). Catalysed by porphobilinogen synthase: hemB (B5T_04039).
5) Porphobilinogen <=> Hydroxymethylbilane. 4 Porphobilinogen + H2O <=> Hydroxymethylbilane + 4 Ammonia (R00084, EC 2.5.1.61). Catalysed by hydroxymethylbilane synthase: hemC (B5T_04008).
6) Hydroxymethylbilane <=> Uroporphyrinogen III. Hydroxymethylbilane <=> Uroporphyrinogen III + H2O (R03165, EC 4.2.1.75). Catalysed by uroporphyrinogen-III synthase: hemD (B5T_04007).
7) Uroporphyrinogen III <=> Coproporphyrinogen III. Uroporphyrinogen III <=> Coproporphyrinogen III + 4 CO2 (R03197, EC 4.1.1.37). Catalysed by uroporphyrinogen decarboxylase: hemE (B5T_03964).
8) Coproporphyrinogen III <=> Protoporphyrinogen IX. Coproporphyrinogen III + Oxygen <=> Protoporphyrinogen IX + 2 CO2 + 2 H2O (R03220, EC 1.3.3.3). Catalysed by coproporphyrinogen III oxidase: B5T_00122. Alternatively: Coproporphyrinogen III + 2 S-Adenosyl-L-methionine <=> Protoporphyrinogen IX + 2 CO2 + 2 L-Methionine + 2 5'-Deoxyadenosine (R06895, EC 1.3.98.3). Catalysed by oxygen-independent coproporphyrinogen III oxidase: hemF (B5T_02276).
9) Protoporphyrinogen IX => Protoporphyrin. Protoporphyrinogen IX + 3 Acceptor <=> Protoporphyrin + 3 Reduced acceptor (R12605, EC 1.3.99.-). Catalysed by protoporphyrinogen IX oxidase: B5T_03825.
10) Protoporphyrin <=> Heme. Protoporphyrin + Fe2+ <=> Heme + 2 H+ (R00310, EC 4.98.1.1). Catalysed by protoporphyrin/coproporphyrin ferrochelatase: hemH (B5T_00724).

[Reaction sequence 4]
1) GTP <=> 2,5-Diamino-6-(5-phospho-D-ribosylamino)pyrimidin-4(3H)-one. GTP + 4 H2O <=> Formate + 2,5-Diamino-6-(5-phospho-D-ribosylamino)pyrimidin-4(3H)-one + 2 Orthophosphate (R00425, EC 3.5.4.25). Catalysed by 3,4-dihydroxy 2-butanone 4-phosphate synthase / GTP cyclohydrolase II: dhbP (B5T_00861).
2) 2,5-Diamino-6-(5-phospho-D-ribosylamino)pyrimidin-4(3H)-one <=> 5-Amino-6-(5'-phosphoribosylamino)uracil. 2,5-Diamino-6-(5-phospho-D-ribosylamino)pyrimidin-4(3H)-one + H2O <=> 5-Amino-6-(5'-phosphoribosylamino)uracil + Ammonia (R03459, EC 3.5.4.26). Catalysed by diaminohydroxyphosphoribosylaminopyrimidine deaminase / 5-amino-6-(5-phosphoribosylamino)uracil reductase: ribD (B5T_00818).
3) 5-Amino-6-(5'-phosphoribosylamino)uracil <=> 5-Amino-6-(5'-phospho-D-ribitylamino)uracil. 5-Amino-6-(5'-phospho-D-ribitylamino)uracil + NADP+ <=> 5-Amino-6-(5'-phosphoribosylamino)uracil + NADPH + H+ (R03458, EC 1.1.1.193). Catalysed by diaminohydroxyphosphoribosylaminopyrimidine deaminase / 5-amino-6-(5-phosphoribosylamino)uracil reductase: ribD.
4) 5-Amino-6-(5'-phospho-D-ribitylamino)uracil <=> 5-Amino-6-(1-D-ribitylamino)uracil. 5-Amino-6-(5'-phospho-D-ribitylamino)uracil + H2O <=> 5-Amino-6-(1-D-ribitylamino)uracil + Orthophosphate (R07280, EC 3.1.3.104). Catalysed by FMN hydrolase / 5-amino-6-(5-phospho-D-ribitylamino)uracil phosphatase: B5T_04034.
5) New starting compound: D-Ribulose 5-phosphate <=> L-3,4-Dihydroxybutan-2-one 4-phosphate. D-Ribulose 5-phosphate <=> L-3,4-Dihydroxybutan-2-one 4-phosphate + Formate (R07281, EC 4.1.99.12). Catalysed by 3,4-dihydroxy 2-butanone 4-phosphate synthase / GTP cyclohydrolase II: dhbP.
6) 5-Amino-6-(1-D-ribitylamino)uracil + L-3,4-Dihydroxybutan-2-one 4-phosphate <=> 6,7-Dimethyl-8-(D-ribityl)lumazine. 5-Amino-6-(1-D-ribitylamino)uracil + L-3,4-Dihydroxybutan-2-one 4-phosphate <=> 6,7-Dimethyl-8-(D-ribityl)lumazine + 2 H2O + Orthophosphate (R04457, EC 2.5.1.78). Catalysed by 6,7-dimethyl-8-ribityllumazine synthase: B5T_00752, ribH (B5T_00862).
7) 6,7-Dimethyl-8-(D-ribityl)lumazine <=> Riboflavin. 2 6,7-Dimethyl-8-(D-ribityl)lumazine <=> Riboflavin + 5-Amino-6-(1-D-ribitylamino)uracil (R00066, EC 2.5.1.9). Catalysed by riboflavin synthase: ribE (B5T_00860).
8) Riboflavin <=> FMN. ATP + Riboflavin <=> ADP + FMN (R00549, EC 2.7.1.26). Catalysed by riboflavin kinase / FMN adenylyltransferase: ribF (B5T_03723).
9) FMN <=> FAD. ATP + FMN <=> Diphosphate + FAD (R00161, EC 2.7.7.2). Catalysed by riboflavin kinase / FMN adenylyltransferase: ribF.

[Reaction sequence 5]
1) Chorismate <=> 4-Hydroxybenzoate. 4-Hydroxybenzoate + Pyruvate <=> Chorismate (R01302, EC 4.1.3.40). Catalysed by chorismate lyase: pabA (B5T_04350).
2) 4-Hydroxybenzoate + all-trans-Polyprenyl diphosphate <=> 4-Hydroxy-3-polyprenylbenzoate. all-trans-Polyprenyl diphosphate + 4-Hydroxybenzoate <=> 4-Hydroxy-3-polyprenylbenzoate + Diphosphate (R05000, EC 2.5.1.39). Catalysed by 4-hydroxybenzoate polyprenyltransferase: ubiA (B5T_04351).
3) 4-Hydroxy-3-polyprenylbenzoate <=> 2-Polyprenylphenol. 2-Polyprenylphenol + CO2 <=> 4-Hydroxy-3-polyprenylbenzoate (R04985, EC 4.1.1.98). Catalysed by 4-hydroxy-3-polyprenylbenzoate decarboxylase: B5T_04047; flavin prenyltransferase: B5T_01060, B5T_02867.
4) 2-Polyprenylphenol <=> 2-Polyprenyl-6-hydroxyphenol. 2-Polyprenylphenol + NADPH + H+ + Oxygen <=> 2-Polyprenyl-6-hydroxyphenol + NADP+ + H2O (R08768, EC 1.14.13.240). Catalysed by 2-polyprenylphenol 6-hydroxylase: B5T_00287.
5) 2-Polyprenyl-6-hydroxyphenol <=> 2-Polyprenyl-6-methoxyphenol. 2-Polyprenyl-6-hydroxyphenol + S-Adenosyl-L-methionine <=> 2-Polyprenyl-6-methoxyphenol + S-Adenosyl-L-homocysteine (R08769, EC 2.1.1.222). Catalysed by 2-polyprenyl-6-hydroxyphenyl methylase / 3-demethylubiquinone-9 3-methyltransferase: ubiG (B5T_02982).
6) 2-Polyprenyl-6-methoxyphenol <=> 2-Methoxy-6-all-trans-polyprenyl-1,4-benzoquinol. 2-Polyprenyl-6-methoxyphenol + Oxygen <=> 2-Methoxy-6-all-trans-polyprenyl-1,4-benzoquinol + H2O (R12658, EC 1.14.13.-). Catalysed by 2-octaprenyl-6-methoxyphenol hydroxylase: B5T_00286.
7) 2-Methoxy-6-all-trans-polyprenyl-1,4-benzoquinol <=> 5-Methoxy-2-methyl-3-(all-trans-polyprenyl)benzene-1,4-diol. S-Adenosyl-L-methionine + 2-Methoxy-6-all-trans-polyprenyl-1,4-benzoquinol <=> S-Adenosyl-L-homocysteine + 5-Methoxy-2-methyl-3-(all-trans-polyprenyl)benzene-1,4-diol (R09737, EC 2.1.1.201). Catalysed by demethylmenaquinone methyltransferase / 2-methoxy-6-polyprenyl-1,4-benzoquinol methylase: ubiE (B5T_00636).
8) 5-Methoxy-2-methyl-3-(all-trans-polyprenyl)benzene-1,4-diol <=> 3-Demethylubiquinol. 5-Methoxy-2-methyl-3-(all-trans-polyprenyl)benzene-1,4-diol + Reduced acceptor + Oxygen <=> 3-Demethylubiquinol + Acceptor + H2O (R12067, EC 1.14.99.60). Catalysed by 3-demethoxyubiquinol 3-hydroxylase: B5T_01004.
9) 3-Demethylubiquinol <=> Ubiquinol. S-Adenosyl-L-methionine + 3-Demethylubiquinol <=> S-Adenosyl-L-homocysteine + Ubiquinol (R12657, EC 2.1.1.64). Catalysed by 2-polyprenyl-6-hydroxyphenyl methylase / 3-demethylubiquinone-9 3-methyltransferase: ubiG.

[Reaction sequence 6]
1) L-Glutamyl-tRNA(Glu) <=> (S)-4-Amino-5-oxopentanoate. Reaction R04109 (hemA), as in step 2 of reaction sequence 3.
2) (S)-4-Amino-5-oxopentanoate <=> 5-Aminolevulinate. Reaction R02272 (hemL), as in step 3 of reaction sequence 3.
3) 5-Aminolevulinate <=> Porphobilinogen. Reaction R00036 (hemB), as in step 4 of reaction sequence 3.
4) Porphobilinogen <=> Hydroxymethylbilane. Reaction R00084 (hemC), as in step 5 of reaction sequence 3.
5) Hydroxymethylbilane <=> Uroporphyrinogen III. Reaction R03165 (hemD), as in step 6 of reaction sequence 3.
6) Uroporphyrinogen III <=> Precorrin 2. 2 S-Adenosyl-L-methionine + Uroporphyrinogen III <=> 2 S-Adenosyl-L-homocysteine + Precorrin 2 (R03194, EC 2.1.1.107). Catalysed by uroporphyrin-III C-methyltransferase / precorrin-2 dehydrogenase / sirohydrochlorin ferrochelatase: cysG (B5T_01998); uroporphyrin-III C-methyltransferase: hemX (B5T_04006).
7) Precorrin 2 <=> Sirohydrochlorin. Precorrin 2 + NAD+ <=> Sirohydrochlorin + NADH + H+ (R03947, EC 1.3.1.76). Catalysed by uroporphyrin-III C-methyltransferase / precorrin-2 dehydrogenase / sirohydrochlorin ferrochelatase: cysG.
8) Sirohydrochlorin <=> Siroheme. Siroheme + 2 H+ <=> Fe2+ + Sirohydrochlorin (R02864, EC 4.99.1.4). Catalysed by uroporphyrin-III C-methyltransferase / precorrin-2 dehydrogenase / sirohydrochlorin ferrochelatase: cysG.

[Reaction sequence 7]
1) Chorismate <=> 4-Hydroxybenzoate. Reaction R01302 (pabA), as in step 1 of reaction sequence 5.
2) 4-Hydroxybenzoate + all-trans-Polyprenyl diphosphate <=> 4-Hydroxy-3-polyprenylbenzoate. Reaction R05000 (ubiA), as in step 2 of reaction sequence 5.
3) 4-Hydroxy-3-polyprenylbenzoate <=> 2-Polyprenylphenol. Reaction R04985 (B5T_04047, B5T_01060, B5T_02867), as in step 3 of reaction sequence 5.
4) 2-Polyprenylphenol <=> 2-Polyprenyl-6-hydroxyphenol. 2-Polyprenylphenol + Prephenate + Acceptor <=> 2-Polyprenyl-6-hydroxyphenol + Phenylpyruvate + CO2 + Reduced acceptor (R13439, EC 1.97.1.15). Catalysed by 2-(all-trans-polyprenyl)phenol 6-hydroxylase (prephenate) UbiU: yhbU (B5T_03052); 2-(all-trans-polyprenyl)phenol 6-hydroxylase (prephenate) UbiV: B5T_03053.
5) 2-Polyprenyl-6-hydroxyphenol <=> 2-Polyprenyl-6-methoxyphenol. Reaction R08769 (ubiG), as in step 5 of reaction sequence 5.
6) 2-Polyprenyl-6-methoxyphenol <=> 2-Methoxy-6-all-trans-polyprenyl-1,4-benzoquinol. 2-Polyprenyl-6-methoxyphenol + Prephenate + Acceptor <=> 2-Methoxy-6-all-trans-polyprenyl-1,4-benzoquinol + Phenylpyruvate + CO2 + Reduced acceptor (R13440, EC 1.97.1.15). Catalysed by 2-(all-trans-polyprenyl)phenol 6-hydroxylase (prephenate) UbiU: yhbU; 2-(all-trans-polyprenyl)phenol 6-hydroxylase (prephenate) UbiV: B5T_03053.
7) 2-Methoxy-6-all-trans-polyprenyl-1,4-benzoquinol <=> 5-Methoxy-2-methyl-3-(all-trans-polyprenyl)benzene-1,4-diol. Reaction R09737 (ubiE), as in step 7 of reaction sequence 5.
8) 5-Methoxy-2-methyl-3-(all-trans-polyprenyl)benzene-1,4-diol <=> 3-Demethylubiquinol. 5-Methoxy-2-methyl-3-(all-trans-polyprenyl)benzene-1,4-diol + Prephenate + Acceptor <=> 3-Demethylubiquinol + Phenylpyruvate + CO2 + Reduced acceptor (R13441, EC 1.97.1.15). Catalysed by 2-(all-trans-polyprenyl)phenol 6-hydroxylase (prephenate) UbiU: yhbU; 2-(all-trans-polyprenyl)phenol 6-hydroxylase (prephenate) UbiV: B5T_03053.
9) 3-Demethylubiquinol <=> Ubiquinol. Reaction R12657 (ubiG), as in step 9 of reaction sequence 5.

[Reaction sequence 8]
1) Phosphoenolpyruvate + D-Erythrose 4-phosphate <=> 2-Dehydro-3-deoxy-D-arabino-heptonate 7-phosphate. Phosphoenolpyruvate + D-Erythrose 4-phosphate + H2O <=> 2-Dehydro-3-deoxy-D-arabino-heptonate 7-phosphate + Orthophosphate (R01826, EC 2.5.1.54). Catalysed by 3-deoxy-7-phosphoheptulonate synthase: aroF-1 (B5T_02712), aroF (B5T_03074).
2) 2-Dehydro-3-deoxy-D-arabino-heptonate 7-phosphate <=> 3-Dehydroquinate. 2-Dehydro-3-deoxy-D-arabino-heptonate 7-phosphate <=> 3-Dehydroquinate + Orthophosphate (R03083, EC 4.2.3.4). Catalysed by 3-dehydroquinate synthase: aroB (B5T_03968).
3) 3-Dehydroquinate <=> 3-Dehydroshikimate. 3-Dehydroquinate <=> 3-Dehydroshikimate + H2O (R03084, EC 4.2.1.10). Catalysed by 3-dehydroquinate dehydratase II: B5T_01018.
4) 3-Dehydroshikimate <=> Shikimate. Shikimate + NADP+ <=> 3-Dehydroshikimate + NADPH + H+ (R02413, EC 1.1.1.25). Catalysed by shikimate dehydrogenase: aroE (B5T_00123).
5) Shikimate <=> Shikimate 3-phosphate. ATP + Shikimate <=> ADP + Shikimate 3-phosphate (R02412, EC 2.7.1.71). Catalysed by shikimate kinase: aroK (B5T_03969).
6) Shikimate 3-phosphate <=> 5-O-(1-Carboxyvinyl)-3-phosphoshikimate. Phosphoenolpyruvate + Shikimate 3-phosphate <=> Orthophosphate + 5-O-(1-Carboxyvinyl)-3-phosphoshikimate (R03460, EC 2.5.1.19). Catalysed by cyclohexadieny/prephenate dehydrogenase / 3-phosphoshikimate 1-carboxyvinyltransferase: tyrA (B5T_02976).
7) 5-O-(1-Carboxyvinyl)-3-phosphoshikimate <=> Chorismate. 5-O-(1-Carboxyvinyl)-3-phosphoshikimate <=> Chorismate + Orthophosphate (R01714, EC 4.2.3.5). Catalysed by chorismate synthase: aroC (B5T_02645).

[Reaction sequence 9]
1) Chorismate <=> Anthranilate. Chorismate + Ammonia <=> Anthranilate + Pyruvate + H2O (R00985, EC 4.1.3.27). Catalysed by anthranilate synthase component I: trpE (B5T_00997); anthranilate synthase component II: trpG (B5T_00998). Alternatively: Chorismate + L-Glutamine <=> Anthranilate + Pyruvate + L-Glutamate (R00986, EC 4.1.3.27). Catalysed by anthranilate synthase component I: trpE; anthranilate synthase component II: trpG.
2) Anthranilate <=> N-(5-Phospho-D-ribosyl)anthranilate. N-(5-Phospho-D-ribosyl)anthranilate + Diphosphate <=> Anthranilate + 5-Phospho-alpha-D-ribose 1-diphosphate (R01073, EC 2.4.2.18). Catalysed by anthranilate phosphoribosyltransferase: trpD (B5T_00999).
3) N-(5-Phospho-D-ribosyl)anthranilate <=> 1-(2-Carboxyphenylamino)-1-deoxy-D-ribulose 5-phosphate (R03509, EC 5.3.1.24). Catalysed by phosphoribosylanthranilate isomerase: trpF (B5T_02634).
4) 1-(2-Carboxyphenylamino)-1-deoxy-D-ribulose 5-phosphate <=> Indoleglycerol phosphate. 1-(2-Carboxyphenylamino)-1-deoxy-D-ribulose 5-phosphate <=> Indoleglycerol phosphate + CO2 + H2O (R03508, EC 4.1.1.48). Catalysed by indole-3-glycerol phosphate synthase: trpC (B5T_01000).
5) Indoleglycerol phosphate <=> L-Tryptophan. L-Serine + Indoleglycerol phosphate <=> L-Tryptophan + D-Glyceraldehyde 3-phosphate + H2O (R02722, EC 4.2.1.20). Catalysed by tryptophan synthase alpha chain: trpA (B5T_02632); tryptophan synthase beta chain: trpB (B5T_02633); tryptophan synthase beta chain: trpB-1 (B5T_01973).

[Reaction sequence 10]
1) Acetyl-CoA + Oxaloacetate <=> Citrate. Citrate + CoA <=> Acetyl-CoA + H2O + Oxaloacetate (R00351, EC 2.3.3.1, 2.3.3.5). Catalysed by citrate synthase: B5T_01500, B5T_01681, gltA (B5T_02688), B5T_03090; 2-methylcitrate synthase: prpC (B5T_02361).
2) Citrate <=> cis-Aconitate. Citrate <=> cis-Aconitate + H2O (R01325, EC 4.2.1.3). Catalysed by aconitate hydratase 2 / 2-methylisocitrate dehydratase: acnB (B5T_02397); aconitate hydratase A / 2-methylisocitrate dehydratase: acnA2 (B5T_03302).
3) cis-Aconitate <=> Isocitrate. Isocitrate <=> cis-Aconitate + H2O (R01900, EC 4.2.1.3). Catalysed by aconitate hydratase 2 / 2-methylisocitrate dehydratase: acnB; aconitate hydratase A / 2-methylisocitrate dehydratase: acnA2.
4) Isocitrate <=> Glyoxylate. Isocitrate <=> Succinate + Glyoxylate (R00479, EC 4.1.3.1). Catalysed by isocitrate/methylisocitrate lyase: aceA (B5T_03382).
5) Acetyl-CoA + Glyoxylate <=> (S)-Malate. (S)-Malate + CoA <=> Acetyl-CoA + H2O + Glyoxylate (R00472, EC 2.3.3.9). Catalysed by malate synthase: glcB (B5T_01960).
6) (S)-Malate <=> Oxaloacetate. (S)-Malate + NAD+ <=> Oxaloacetate + NADH + H+ (R00342, EC 1.1.1.37). Catalysed by malate dehydrogenase: mdh (B5T_02434).

[Reaction sequence 11]
1) L-Aspartate <=> 4-Phospho-L-aspartate. ATP + L-Aspartate <=> ADP + 4-Phospho-L-aspartate (R00480, EC 2.7.2.4). Catalysed by aspartate kinase: lysC (B5T_03096).
2) 4-Phospho-L-aspartate <=> L-Aspartate 4-semialdehyde. L-Aspartate 4-semialdehyde + Orthophosphate + NADP+ <=> 4-Phospho-L-aspartate + NADPH + H+ (R02291, EC 1.2.1.11). Catalysed by aspartate-semialdehyde dehydrogenase: asd-1 (B5T_02637), asd-2 (B5T_02638).
3) L-Aspartate 4-semialdehyde <=> L-Homoserine. L-Homoserine + NAD+ <=> L-Aspartate 4-semialdehyde + NADH + H+ (R01773, EC 1.1.1.3). Catalysed by homoserine dehydrogenase: hom (B5T_01425). Alternatively: L-Homoserine + NADP+ <=> L-Aspartate 4-semialdehyde + NADPH + H+ (R01775, EC 1.1.1.3). Catalysed by homoserine dehydrogenase: hom.
4) L-Homoserine <=> O-Phospho-L-homoserine. ATP + L-Homoserine <=> ADP + O-Phospho-L-homoserine (R01771, EC 2.7.1.39). Catalysed by phosphoserine / homoserine phosphotransferase: thrH (B5T_02235); homoserine kinase type II: B5T_04331.
5) O-Phospho-L-homoserine <=> L-Threonine. O-Phospho-L-homoserine + H2O <=> L-Threonine + Orthophosphate (R01466, EC 4.2.3.1). Catalysed by threonine synthase: thrC (B5T_01426).

[Reaction sequence 12]
1) L-Valine <=> 3-Methyl-2-oxobutanoic acid. Reaction R01214 (ilvE), as in step 5 of reaction sequence 1.
2) 3-Methyl-2-oxobutanoic acid <=> 2-Dehydropantoate. 5,10-Methylenetetrahydrofolate + 3-Methyl-2-oxobutanoic acid + H2O <=> Tetrahydrofolate + 2-Dehydropantoate (R01226, EC 2.1.2.11). Catalysed by 3-methyl-2-oxobutanoate hydroxymethyltransferase: B5T_02677, panB (B5T_03845).
3) 2-Dehydropantoate <=> (R)-Pantoate. (R)-Pantoate + NADP+ <=> 2-Dehydropantoate + NADPH + H+ (R02472, EC 1.1.1.169). Catalysed by 2-dehydropantoate 2-reductase: B5T_01665, B5T_03453.
4) New starting compound: L-Aspartate <=> beta-Alanine. L-Aspartate <=> beta-Alanine + CO2 (R00489, EC 4.1.1.11). Catalysed by aspartate 1-decarboxylase: panD (B5T_03847).
5) (R)-Pantoate + beta-Alanine <=> Pantothenate. ATP + (R)-Pantoate + beta-Alanine <=> AMP + Diphosphate + Pantothenate (R02473, EC 6.3.2.1). Catalysed by pantoate--beta-alanine ligase: panC (B5T_03846).

[Reaction sequence 13]
1) 3-Methyl-2-oxobutanoic acid + Acetyl-CoA <=> alpha-Isopropylmalate. alpha-Isopropylmalate + CoA <=> Acetyl-CoA + 3-Methyl-2-oxobutanoic acid + H2O (R01213, EC 2.3.3.13). Catalysed by 2-isopropylmalate synthase: leuA1 (B5T_02535), leuA (B5T_03444), leuA2 (B5T_03940).
2) alpha-Isopropylmalate <=> (2R,3S)-3-Isopropylmalate. alpha-Isopropylmalate <=> 2-Isopropylmaleate + H2O (R03968, EC 4.2.1.33). Catalysed by 3-isopropylmalate/(R)-2-methylmalate dehydratase large subunit: leuC (B5T_02641), B5T_03092; 3-isopropylmalate/(R)-2-methylmalate dehydratase small subunit: leuD (B5T_02640), leuD (B5T_03091). Then: (2R,3S)-3-Isopropylmalate <=> 2-Isopropylmaleate + H2O (R04001, EC 4.2.1.33). Catalysed by 3-isopropylmalate/(R)-2-methylmalate dehydratase large subunit: leuC, B5T_03092; 3-isopropylmalate/(R)-2-methylmalate dehydratase small subunit: leuD.
3) (2R,3S)-3-Isopropylmalate => 4-Methyl-2-oxopentanoate. (2R,3S)-3-Isopropylmalate + NAD+ <=> (2S)-2-Isopropyl-3-oxosuccinate + NADH + H+ (R04426, EC 1.1.1.85). Catalysed by 3-isopropylmalate dehydrogenase: leuB (B5T_02639). Then: 4-Methyl-2-oxopentanoate + CO2 <=> (2S)-2-Isopropyl-3-oxosuccinate (R01652). Non-enzymatic.

[Reaction sequence 14]
1) D-Glyceraldehyde 3-phosphate + Pyruvate <=> 1-Deoxy-D-xylulose 5-phosphate. Pyruvate + D-Glyceraldehyde 3-phosphate <=> 1-Deoxy-D-xylulose 5-phosphate + CO2 (R05636, EC 2.2.1.7). Catalysed by 1-deoxy-D-xylulose-5-phosphate synthase: dxs (B5T_00866).
2) 1-Deoxy-D-xylulose 5-phosphate <=> 2-C-Methyl-D-erythritol 4-phosphate. 2-C-Methyl-D-erythritol 4-phosphate + NADP+ <=> 1-Deoxy-D-xylulose 5-phosphate + NADPH + H+ (R05688, EC 1.1.1.267). Catalysed by 1-deoxy-D-xylulose-5-phosphate reductoisomerase: dxr (B5T_01927).

Name of this pathway: Biosynthesis of secondary metabolites - Alloalcanivorax dieselolei
KEGG pathway adi01110
Class: Pathway map
